Lactobacillus_SEED_model (SystemsBioinformatics/pub-data): Purine metabolism
Organism: an organism or community that the file does not name
49 reactions and 43 genes.
The model file names no subsystems; reactions are grouped by the subsystem or pathway that their identifiers have in BiGG, VMH, KEGG or MetaCyc, so a group may be only a fragment of its pathway.

1. ATP phosphohydrolase, EC 3.6.1.15, 3.6.1.3, 3.6.1.5
   ATP + H2O => H+ + ADP + Phosphate  (cytosol_0)
   Genes: NC_004567.2_prot_YP_004888864.1_766 or NC_004567.2_prot_YP_004888452.1_356
   Note: PROTEIN_ASSOCIATION:(NC_004567.2_prot_YP_004888864.1_766 or NC_004567.2_prot_YP_004888452.1_356)

2. adenosine 3 5 phosphate 5 nucleotidohydrolase, EC 3.1.4.17, 3.1.4.53
   H2O + cAMP <=> H+ + AMP  (cytosol_0)
   Genes: NC_004567.2_prot_YP_004890781.1_2651
   Note: PROTEIN_ASSOCIATION:NC_004567.2_prot_YP_004890781.1_2651

3. ATP adenylylsulfate 3 phosphotransferase, EC 2.7.1.25
   ATP + APS <=> H+ + ADP + 3-phosphoadenylylsulfate  (cytosol_0)
   Genes: NC_004567.2_prot_YP_004889241.1_1137
   Note: PROTEIN_ASSOCIATION:NC_004567.2_prot_YP_004889241.1_1137

4. guanosine 3 5 bisdiphosphate 3 diphosphohydrolase, EC 3.1.7.2
   H2O + Guanosine 3',5'-bis(diphosphate) => PPi + GDP  (cytosol_0)
   Genes: NC_004567.2_prot_YP_004889753.1_1647
   Note: PROTEIN_ASSOCIATION:NC_004567.2_prot_YP_004889753.1_1647

5. ATP AMP phosphotransferase, EC 2.7.4.3
   H+ + ATP + AMP <=> 2 ADP  (cytosol_0)
   Genes: NC_004567.2_prot_YP_004888979.1_881
   Note: PROTEIN_ASSOCIATION:NC_004567.2_prot_YP_004888979.1_881

6. 1 5 phospho D ribosyl 5 amino 4 imidazolecarboxylate carboxy lyase, EC 4.1.1.21
   H+ + 5'-Phosphoribosyl-4-carboxy-5-aminoimidazole => CO2 + AIR  (cytosol_0)
   Genes: (unknown gene and NC_004567.2_prot_YP_004889047.1_947) or NC_004567.2_prot_YP_004889047.1_947
   Note: PROTEIN_ASSOCIATION:((Unknown and NC_004567.2_prot_YP_004889047.1_947) or NC_004567.2_prot_YP_004889047.1_947)

7. 2 Formamido N1 5 phosphoribosylacetamidine cyclo ligase ADP forming, EC 6.3.3.1
   ATP + 5'-Phosphoribosylformylglycinamidine <=> H+ + ADP + Phosphate + AIR  (cytosol_0)
   Genes: NC_004567.2_prot_YP_004890351.1_2236 or NC_004567.2_prot_YP_004890351.1_2236
   Note: PROTEIN_ASSOCIATION:(NC_004567.2_prot_YP_004890351.1_2236 or NC_004567.2_prot_YP_004890351.1_2236)

8. 2 Deoxyguanosine 5 triphosphate oxydized thioredoxin 2 oxidoreductase, EC 1.17.4.2
   trdrd + GTP => H2O + trdox + dGTP  (cytosol_0)
   Genes: NC_004567.2_prot_YP_004890521.1_2405
   Note: PROTEIN_ASSOCIATION:NC_004567.2_prot_YP_004890521.1_2405

9. ATP dGDP phosphotransferase, EC 2.7.4.6
   ATP + dGDP <=> ADP + dGTP  (cytosol_0)
   Genes: NC_004567.2_prot_YP_004888286.1_193
   Note: PROTEIN_ASSOCIATION:NC_004567.2_prot_YP_004888286.1_193

10. ATP deoxyguanosine 5 phosphotransferase, EC 2.7.1.113
   ATP + Deoxyguanosine <=> H+ + ADP + dGMP  (cytosol_0)
   Genes: ((NC_004567.2_prot_YP_004889203.1_1099 or NC_004567.2_prot_YP_004888946.1_848) and (NC_004567.2_prot_YP_004889203.1_1099 or NC_004567.2_prot_YP_004888946.1_848)) or (NC_004567.2_prot_YP_004888946.1_848 or NC_004567.2_prot_YP_004889203.1_1099)
   Note: PROTEIN_ASSOCIATION:(((NC_004567.2_prot_YP_004889203.1_1099 or NC_004567.2_prot_YP_004888946.1_848) and (NC_004567.2_prot_YP_004889203.1_1099 or NC_004567.2_prot_YP_004888946.1_848)) or (NC_004567.2_prot_YP_004888946.1_848 or NC_004567.2_prot_YP_004889203.1_1099))

11. ATP dGMP phosphotransferase, EC 2.7.4.12, 2.7.4.8
   H+ + ATP + dGMP <=> ADP + dGDP  (cytosol_0)
   Genes: NC_004567.2_prot_YP_004889439.1_1333 or NC_004567.2_prot_YP_004889439.1_1333
   Note: PROTEIN_ASSOCIATION:(NC_004567.2_prot_YP_004889439.1_1333 or NC_004567.2_prot_YP_004889439.1_1333)

12. Adenosine ribohydrolase, EC 3.2.2.1, 3.2.2.7, 3.2.2.8
   H2O + Adenosine <=> Adenine + D-Ribose  (cytosol_0)
   Genes: NC_004567.2_prot_YP_004890253.1_2138 or NC_004567.2_prot_YP_004891088.1_2950
   Note: PROTEIN_ASSOCIATION:(NC_004567.2_prot_YP_004890253.1_2138 or NC_004567.2_prot_YP_004891088.1_2950)

13. Xanthosine ribohydrolase, EC 3.2.2.1, 3.2.2.8
   H2O + Xanthosine <=> D-Ribose + XAN  (cytosol_0)
   Genes: NC_004567.2_prot_YP_004890253.1_2138 or NC_004567.2_prot_YP_004891088.1_2950
   Note: PROTEIN_ASSOCIATION:(NC_004567.2_prot_YP_004890253.1_2138 or NC_004567.2_prot_YP_004891088.1_2950)

14. Inosine ribohydrolase, EC 3.2.2.1, 3.2.2.2, 3.2.2.8
   H2O + Inosine <=> HYXN + D-Ribose  (cytosol_0)
   Genes: NC_004567.2_prot_YP_004891088.1_2950 or NC_004567.2_prot_YP_004890253.1_2138
   Note: PROTEIN_ASSOCIATION:(NC_004567.2_prot_YP_004891088.1_2950 or NC_004567.2_prot_YP_004890253.1_2138)

15. Guanosine ribohydrolase, EC 3.2.2.1, 3.2.2.8
   H2O + Guanosine <=> D-Ribose + Guanine  (cytosol_0)
   Genes: NC_004567.2_prot_YP_004890253.1_2138 or NC_004567.2_prot_YP_004891088.1_2950
   Note: PROTEIN_ASSOCIATION:(NC_004567.2_prot_YP_004890253.1_2138 or NC_004567.2_prot_YP_004891088.1_2950)

16. GMP diphosphate 5 phospho alpha D ribosyltransferase, EC 2.4.2.22, 2.4.2.7, 2.4.2.8
   PRPP + Guanine => PPi + H+ + GMP  (cytosol_0)
   Genes: NC_004567.2_prot_YP_004888548.1_452
   Note: PROTEIN_ASSOCIATION:NC_004567.2_prot_YP_004888548.1_452

17. inosine 5 phosphate NADP plus oxidoreductase aminating, EC 1.6.6.8, 1.7.1.7
   2 H+ + NADPH + GMP => IMP + NADP + NH3  (cytosol_0)
   Genes: NC_004567.2_prot_YP_004890796.1_2666
   Note: PROTEIN_ASSOCIATION:NC_004567.2_prot_YP_004890796.1_2666

18. IMP L aspartate ligase GDP forming, EC 6.3.4.4
   IMP + L-Aspartate + GTP => 2 H+ + Phosphate + Adenylosuccinate + GDP  (cytosol_0)
   Genes: NC_004567.2_prot_YP_004890795.1_2665
   Note: PROTEIN_ASSOCIATION:NC_004567.2_prot_YP_004890795.1_2665

19. N6 1 2 dicarboxyethylAMP AMP lyase fumarate forming, EC 4.3.2.2
   Adenylosuccinate <=> AMP + Fumarate  (cytosol_0)
   Genes: NC_004567.2_prot_YP_004890794.1_2664 or NC_004567.2_prot_YP_004890794.1_2664
   Note: PROTEIN_ASSOCIATION:(NC_004567.2_prot_YP_004890794.1_2664 or NC_004567.2_prot_YP_004890794.1_2664)

20. 1 5 Phosphoribosyl 5 amino 4 N succinocarboxamide imidazole AMP lyase, EC 4.3.2.2
   SAICAR <=> H+ + Fumarate + AICAR  (cytosol_0)
   Genes: NC_004567.2_prot_YP_004890794.1_2664 or NC_004567.2_prot_YP_004890794.1_2664
   Note: PROTEIN_ASSOCIATION:(NC_004567.2_prot_YP_004890794.1_2664 or NC_004567.2_prot_YP_004890794.1_2664)

21. 10 Formyltetrahydrofolate 5 phosphoribosyl 5 amino 4 imidazolecarboxamide formyltransferase, EC 2.1.2.3
   10-Formyltetrahydrofolate + AICAR <=> Tetrahydrofolate + FAICAR  (cytosol_0)
   Genes: NC_004567.2_prot_YP_004890349.1_2234 and NC_004567.2_prot_YP_004890349.1_2234
   Note: PROTEIN_ASSOCIATION:(NC_004567.2_prot_YP_004890349.1_2234 and NC_004567.2_prot_YP_004890349.1_2234)

22. 10 Formyltetrahydrofolate 5 phosphoribosylglycinamide formyltransferase, EC 2.1.2.2
   10-Formyltetrahydrofolate + GAR <=> H+ + Tetrahydrofolate + N-Formyl-GAR  (cytosol_0)
   Genes: NC_004567.2_prot_YP_004890350.1_2235 or NC_004567.2_prot_YP_004890350.1_2235
   Note: PROTEIN_ASSOCIATION:(NC_004567.2_prot_YP_004890350.1_2235 or NC_004567.2_prot_YP_004890350.1_2235)

23. 5 Phosphoribosylformylglycinamide L glutamine amido ligase ADP forming, EC 6.3.5.3
   ATP + H2O + L-Glutamine + N-Formyl-GAR => H+ + ADP + Phosphate + L-Glutamate + 5'-Phosphoribosylformylglycinamidine  (cytosol_0)
   Genes: NC_004567.2_prot_YP_004890353.1_2238 and NC_004567.2_prot_YP_004890355.1_2240 and NC_004567.2_prot_YP_004890354.1_2239
   Note: PROTEIN_ASSOCIATION:(NC_004567.2_prot_YP_004890353.1_2238 and NC_004567.2_prot_YP_004890355.1_2240 and NC_004567.2_prot_YP_004890354.1_2239)

24. IMP 1 2 hydrolase decyclizing, EC 2.1.2.3, 3.5.4.10
   IMP + H2O <=> FAICAR  (cytosol_0)
   Genes: NC_004567.2_prot_YP_004890349.1_2234 and NC_004567.2_prot_YP_004890349.1_2234
   Note: PROTEIN_ASSOCIATION:(NC_004567.2_prot_YP_004890349.1_2234 and NC_004567.2_prot_YP_004890349.1_2234)

25. IMP NAD plus oxidoreductase, EC 1.1.1.205
   IMP + H2O + NAD <=> H+ + NADH + XMP  (cytosol_0)
   Genes: NC_004567.2_prot_YP_004890735.1_2605
   Note: PROTEIN_ASSOCIATION:NC_004567.2_prot_YP_004890735.1_2605

26. Guanosine 3 5 cyclic phosphate 5 nucleotidohydrolase, EC 3.1.4.17, 3.1.4.35
   H2O + cGMP <=> H+ + GMP  (cytosol_0)
   Genes: NC_004567.2_prot_YP_004890781.1_2651
   Note: PROTEIN_ASSOCIATION:NC_004567.2_prot_YP_004890781.1_2651

27. ATP GMP phosphotransferase, EC 2.7.4.8
   H+ + ATP + GMP <=> ADP + GDP  (cytosol_0)
   Genes: NC_004567.2_prot_YP_004889439.1_1333 or NC_004567.2_prot_YP_004889439.1_1333
   Note: PROTEIN_ASSOCIATION:(NC_004567.2_prot_YP_004889439.1_1333 or NC_004567.2_prot_YP_004889439.1_1333)

28. IMP diphosphate phospho D ribosyltransferase, EC 2.4.2.8
   PRPP + HYXN => PPi + H+ + IMP  (cytosol_0)
   Genes: NC_004567.2_prot_YP_004888548.1_452
   Note: PROTEIN_ASSOCIATION:NC_004567.2_prot_YP_004888548.1_452

29. XMP pyrophosphate phosphoribosyltransferase, EC 2.4.2.22, 2.4.2.8
   PRPP + XAN => PPi + H+ + XMP  (cytosol_0)
   Genes: NC_004567.2_prot_YP_004888548.1_452 or NC_004567.2_prot_YP_004889045.1_945
   Note: PROTEIN_ASSOCIATION:(NC_004567.2_prot_YP_004888548.1_452 or NC_004567.2_prot_YP_004889045.1_945)

30. Adenine aminohydrolase, EC 3.5.4.2
   H+ + H2O + Adenine => HYXN + NH3  (cytosol_0)
   Genes: NC_004567.2_prot_YP_004890841.1_2710
   Note: PROTEIN_ASSOCIATION:NC_004567.2_prot_YP_004890841.1_2710

31. AMP diphosphate phospho D ribosyltransferase, EC 2.4.2.7, 2.4.2.8
   PRPP + Adenine => PPi + H+ + AMP  (cytosol_0)
   Genes: NC_004567.2_prot_YP_004889838.1_1726 or NC_004567.2_prot_YP_004889172.1_1068
   Note: PROTEIN_ASSOCIATION:(NC_004567.2_prot_YP_004889838.1_1726 or NC_004567.2_prot_YP_004889172.1_1068)

32. 5 phosphoribosylamine diphosphate phospho alpha D ribosyltransferase glutamate amidating, EC 2.4.2.14
   PRPP + H2O + L-Glutamine => PPi + H+ + L-Glutamate + 5-Phosphoribosylamine  (cytosol_0)
   Genes: NC_004567.2_prot_YP_004890352.1_2237 or NC_004567.2_prot_YP_004889473.1_1368
   Note: PROTEIN_ASSOCIATION:(NC_004567.2_prot_YP_004890352.1_2237 or NC_004567.2_prot_YP_004889473.1_1368)

33. 5 Phospho D ribosylamine glycine ligase ADP forming, EC 6.3.4.13
   ATP + Glycine + 5-Phosphoribosylamine => H+ + ADP + Phosphate + GAR  (cytosol_0)
   Genes: NC_004567.2_prot_YP_004890348.1_2233
   Note: PROTEIN_ASSOCIATION:NC_004567.2_prot_YP_004890348.1_2233

34. ATP GDP phosphotransferase, EC 2.7.4.6
   ATP + GDP <=> ADP + GTP  (cytosol_0)
   Genes: NC_004567.2_prot_YP_004888286.1_193
   Note: PROTEIN_ASSOCIATION:NC_004567.2_prot_YP_004888286.1_193

35. 1 5 Phosphoribosyl 5 amino 4 carboxyimidazole L aspartate ligase ADP forming, EC 6.3.2.6
   ATP + L-Aspartate + 5'-Phosphoribosyl-4-carboxy-5-aminoimidazole => H+ + ADP + Phosphate + SAICAR  (cytosol_0)
   Genes: NC_004567.2_prot_YP_004890356.1_2241 or NC_004567.2_prot_YP_004890351.1_2236
   Note: PROTEIN_ASSOCIATION:(NC_004567.2_prot_YP_004890356.1_2241 or NC_004567.2_prot_YP_004890351.1_2236)

36. ATP IDP phosphotransferase, EC 2.7.4.6
   ATP + IDP <=> ADP + ITP  (cytosol_0)
   Genes: NC_004567.2_prot_YP_004888286.1_193
   Note: PROTEIN_ASSOCIATION:NC_004567.2_prot_YP_004888286.1_193

37. ADP ribose ribophosphohydrolase, EC 3.6.1.-, 3.6.1.13, 3.6.1.21
   H2O + ADPribose => 2 H+ + AMP + ribose-5-phosphate  (cytosol_0)
   Genes: NC_004567.2_prot_YP_004890386.1_2271 or NC_004567.2_prot_YP_004889919.1_1807
   Note: PROTEIN_ASSOCIATION:(NC_004567.2_prot_YP_004890386.1_2271 or NC_004567.2_prot_YP_004889919.1_1807)

38. ATP deoxyadenosine 5 phosphotransferase, EC 2.7.1.76
   ATP + Deoxyadenosine <=> H+ + ADP + dAMP  (cytosol_0)
   Genes: (NC_004567.2_prot_YP_004888946.1_848 or NC_004567.2_prot_YP_004889203.1_1099) and (NC_004567.2_prot_YP_004889203.1_1099 or NC_004567.2_prot_YP_004888946.1_848)
   Note: PROTEIN_ASSOCIATION:((NC_004567.2_prot_YP_004888946.1_848 or NC_004567.2_prot_YP_004889203.1_1099) and (NC_004567.2_prot_YP_004889203.1_1099 or NC_004567.2_prot_YP_004888946.1_848))

39. ATP dAMP phosphotransferase, EC 2.7.4.11, 2.7.4.3
   H+ + ATP + dAMP <=> ADP + dADP  (cytosol_0)
   Genes: NC_004567.2_prot_YP_004888979.1_881
   Note: PROTEIN_ASSOCIATION:NC_004567.2_prot_YP_004888979.1_881

40. ATP dADP phosphotransferase, EC 2.7.4.6
   ATP + dADP <=> ADP + dATP  (cytosol_0)
   Genes: NC_004567.2_prot_YP_004888286.1_193
   Note: PROTEIN_ASSOCIATION:NC_004567.2_prot_YP_004888286.1_193

41. 2 Deoxyadenosine 5 diphosphate oxidized thioredoxin 2 oxidoreductase, EC 1.17.4.1
   ADP + trdrd => H2O + trdox + dADP  (cytosol_0)
   Genes: NC_004567.2_prot_YP_004888682.1_586 and NC_004567.2_prot_YP_004890314.1_2199 and NC_004567.2_prot_YP_004888683.1_587
   Note: PROTEIN_ASSOCIATION:(NC_004567.2_prot_YP_004888682.1_586 and NC_004567.2_prot_YP_004890314.1_2199 and NC_004567.2_prot_YP_004888683.1_587)

42. ATP GTP 3 diphosphotransferase, EC 2.7.6.5
   ATP + GTP <=> 2 H+ + AMP + Guanosine 5'-triphosphate,3'-diphosphate  (cytosol_0)
   Genes: NC_004567.2_prot_YP_004889753.1_1647 or (NC_004567.2_prot_YP_004889950.1_1838 or NC_004567.2_prot_YP_004888332.1_239)
   Note: PROTEIN_ASSOCIATION:(NC_004567.2_prot_YP_004889753.1_1647 or (NC_004567.2_prot_YP_004889950.1_1838 or NC_004567.2_prot_YP_004888332.1_239))

43. 2 3 Cyclic AMP 3 nucleotidohydrolase, EC 3.1.4.16
   H2O + 2',3'-Cyclic AMP => H+ + 3'-AMP  (cytosol_0)
   Genes: NC_004567.2_prot_YP_004890896.1_2760
   Note: PROTEIN_ASSOCIATION:NC_004567.2_prot_YP_004890896.1_2760

44. 2 3 Cyclic GMP 3 nucleotidohydrolase, EC 3.1.4.16
   H2O + 2',3'-Cyclic GMP => H+ + Gp  (cytosol_0)
   Genes: NC_004567.2_prot_YP_004890896.1_2760
   Note: PROTEIN_ASSOCIATION:NC_004567.2_prot_YP_004890896.1_2760

45. ATP adenosine 5 phosphotransferase, EC 2.7.1.20, 2.7.1.74
   ATP + Adenosine <=> H+ + ADP + AMP  (cytosol_0)
   Genes: NC_004567.2_prot_YP_004889350.1_1244
   Note: PROTEIN_ASSOCIATION:NC_004567.2_prot_YP_004889350.1_1244

46. 2 Deoxyguanosine 5 diphosphate oxidized thioredoxin 2 oxidoreductase, EC 1.17.4.1
   trdrd + GDP => H2O + trdox + dGDP  (cytosol_0)
   Genes: NC_004567.2_prot_YP_004890314.1_2199 and NC_004567.2_prot_YP_004888682.1_586 and NC_004567.2_prot_YP_004888683.1_587
   Note: PROTEIN_ASSOCIATION:(NC_004567.2_prot_YP_004890314.1_2199 and NC_004567.2_prot_YP_004888682.1_586 and NC_004567.2_prot_YP_004888683.1_587)

47. 5 hydroxyisourate amidohydrolase, EC 3.5.2.17
   H2O + 5-Hydroxyisourate => H+ + 5-Hydroxy-2-oxo-4-ureido-2,5-dihydro-1H-imidazole-5-carboxylate  (cytosol_0)
   Genes: NC_004567.2_prot_YP_004890337.1_2222
   Note: PROTEIN_ASSOCIATION:NC_004567.2_prot_YP_004890337.1_2222

48. R06605
   5-Hydroxy-2-oxo-4-ureido-2,5-dihydro-1H-imidazole-5-carboxylate => CO2 + (R)-Allantoin  (cytosol_0)
   Genes: unknown gene
   Note: PROTEIN_ASSOCIATION:Unknown

49. 2 Deoxyadenosine 5 triphosphate oxydized thioredoxin 2 oxidoreductase, EC 1.17.4.2
   ATP + trdrd => H2O + trdox + dATP  (cytosol_0)
   Genes: NC_004567.2_prot_YP_004890521.1_2405
   Note: PROTEIN_ASSOCIATION:NC_004567.2_prot_YP_004890521.1_2405

Genes: NC_004567.2_prot_YP_004888548.1_452, NC_004567.2_prot_YP_004888864.1_766, NC_004567.2_prot_YP_004888452.1_356, NC_004567.2_prot_YP_004890794.1_2664, NC_004567.2_prot_YP_004890781.1_2651, NC_004567.2_prot_YP_004889241.1_1137, NC_004567.2_prot_YP_004889753.1_1647, NC_004567.2_prot_YP_004890796.1_2666, NC_004567.2_prot_YP_004888979.1_881, NC_004567.2_prot_YP_004890841.1_2710, NC_004567.2_prot_YP_004889047.1_947, NC_004567.2_prot_YP_004890521.1_2405, NC_004567.2_prot_YP_004889203.1_1099, NC_004567.2_prot_YP_004888946.1_848, NC_004567.2_prot_YP_004890253.1_2138, NC_004567.2_prot_YP_004891088.1_2950, NC_004567.2_prot_YP_004889838.1_1726, NC_004567.2_prot_YP_004889172.1_1068, NC_004567.2_prot_YP_004890352.1_2237, NC_004567.2_prot_YP_004889473.1_1368, NC_004567.2_prot_YP_004888286.1_193, NC_004567.2_prot_YP_004890795.1_2665, NC_004567.2_prot_YP_004889439.1_1333, NC_004567.2_prot_YP_004890356.1_2241, NC_004567.2_prot_YP_004890351.1_2236, NC_004567.2_prot_YP_004889045.1_945, NC_004567.2_prot_YP_004890349.1_2234, NC_004567.2_prot_YP_004890386.1_2271, NC_004567.2_prot_YP_004889919.1_1807, NC_004567.2_prot_YP_004890348.1_2233, NC_004567.2_prot_YP_004888682.1_586, NC_004567.2_prot_YP_004890314.1_2199, NC_004567.2_prot_YP_004888683.1_587, NC_004567.2_prot_YP_004889950.1_1838, NC_004567.2_prot_YP_004888332.1_239, NC_004567.2_prot_YP_004890896.1_2760, NC_004567.2_prot_YP_004890735.1_2605, NC_004567.2_prot_YP_004890353.1_2238, NC_004567.2_prot_YP_004890355.1_2240, NC_004567.2_prot_YP_004890354.1_2239, NC_004567.2_prot_YP_004889350.1_1244, NC_004567.2_prot_YP_004890337.1_2222, NC_004567.2_prot_YP_004890350.1_2235